EMBL GEMs Lactobacillus salivarius UCC118: Exchange and demand reactions
Organism: Lactobacillus salivarius UCC118
124 reactions.

Boundary reactions, extracellular space, both ways: (R)-Propane-1,2-diol; D-Glucose; H2O; H+; L-Leucine; L-Alanine; Chloride; L-alanine-D-glutamate-meso-2,6-diaminoheptanedioate-D-alanine; 5-Methylthio-D-ribose; Dextrin; L-Arabinose; L Arabinitol; 4-Aminobutanoate; Acetaldehyde; Choline; N-Acetylneuraminate; Phosphate; Riboflavin; Adenosine; Inosine; Ammonium; 2-Oxoglutarate; L-Malate; D-Alanyl-D-alanine; L-Cysteine; D-Alanine; L-Glutamine; Glycine; L-Serine; L-Arginine; Cys-Gly; N-Acetyl-D-glucosamine(anhydrous)N-Acetylmuramic acid; D Arabinose; Fe3+; L-Lysine; Ornithine; L-Aspartate; L-Phenylalanine; Potassium; L-Proline; Beta-Alanine; Butyrate (n-C4:0); Benzyl alcohol; Calcium; Cellulose (n=6 repeating units); Chorismate; L-Citrulline; Magnesium; Mn2+; Co2+; Zinc; Succinate; Cold adapted KDO(2)-lipid (A); CO2; Coenzyme A; L-Carnitine; Cu2+; O2; L-Glutamate; Cytidine; Deoxycytidine; Deoxyribose; D-Serine; D-Galacturonate; Ethanolamine; Fe2+; Folate; D-Fructose; Fumarate; D-Galactose; Galactitol; D-Glucuronate; Glycerol 3-phosphate; D-Glyceraldehyde; Glycine betaine; Glycerol; Guanine; Hydrogen sulfide; L-Histidine; 4-Hydroxyphenylacetate; Hypoxanthine; L-Isoleucine; Myo-Inositol; Isethionate; Lactose; L-Lactate; Maltoheptaose; Two linked disacharide pentapeptide murein units (uncrosslinked, middle of chain); Two disacharide linked murein units, pentapeptide crosslinked tetrapeptide (A2pm->D-ala) (middle of chain); Two disacharide linked murein units, pentapeptide corsslinked tripeptide (A2pm->A2pm) (middle of chain); Three linked disacharide pentapeptide murein units (uncrosslinked, middle of chain); Three disacharide linked murein units (pentapeptide crosslinked tetrapeptide (A2pm->D-ala) tetrapeptide corsslinked tetrapeptide (A2pm->D-ala)) (middle of chain); Melibiose; L-Methionine; L Methionine S oxide; L methionine R oxide; S-Methyl-L-methionine; D-Mannitol; Undecaprenyl-diphospho-N-acetylmuramoyl-(N-acetylglucosamine)-L-ala-D-glu-meso-2,6-diaminopimeloyl-D-ala-D-ala; Undecaprenyl diphosphate; Nicotinamide; Nitrite; Uridine; Undecaprenyl diphosphate galactose-rhamnose-mannose-abequose-acetyl; Phthiocerol dimycocerosate A (Mtb); (R)-Pantothenate; Putrescine; Urate; L-Tryptophan; L-Valine; Raffinose; Spermidine; Urea; L-Rhamnose; D-Sorbitol; Sulfur; Sucrose; Thiamin; Thymidine; Uracil; Xanthine.

Boundary reactions, cytosol, leaves the system: P-Cresol; 5'-deoxyribose; 4-hydroxy-5-methyl-3(2H)-furanone.